Path2Models BMID000000142518: Pentose phosphate pathway
Organism: Gordonibacter pamelaeae 7-10-1-b
10 reactions and 7 genes.
The model assigns no subsystems; reactions are grouped by the KEGG pathway of their KEGG reaction, so a group may be only a fragment of its pathway. Arrows are two-way because the pipeline did not curate directions.

1. D-fructose-1,6-bisphosphate D-glyceraldehyde-3-phosphate-lyase (glycerone-phosphate-forming) (MNXR2184_i), EC 4.1.2.13
   D-fructofuranose 1,6-bisphosphate(4-) <=> D-glyceraldehyde 3-phosphate + glycerone phosphate  (intracellular)
   Genes: GPA_30690

2. Sedoheptulose-7-phosphate:D-glyceraldehyde-3-phosphate glycolaldehyde transferase (MNXR56324_i), EC 2.2.1.1
   sedoheptulose 7-phosphate(2-) + D-glyceraldehyde 3-phosphate <=> D-xylulose 5-phosphate(2-) + D-ribose 5-phosphate  (intracellular)
   Genes: GPA_00770

3. ATP:D-ribose-5-phosphate diphosphotransferase (MNXR55861_i), EC 2.7.6.1
   H(+) + AMP + 5-phosphoribosyl diphosphate <=> ATP + D-ribose 5-phosphate  (intracellular)
   Genes: GPA_16510

4. D-ribose-5-phosphate aldose-ketose-isomerase (MNXR55894_i), EC 5.3.1.20, 5.3.1.6
   D-ribulose 5-phosphate(2-) <=> D-ribose 5-phosphate  (intracellular)
   Genes: GPA_32690

5. D-Fructose 6-phosphate:D-glyceraldehyde-3-phosphate glycolaldehyde transferase (MNXR35646_i), EC 2.2.1.1
   D-xylulose 5-phosphate(2-) + D-erythrose 4-phosphate(2-) <=> D-glyceraldehyde 3-phosphate + beta-D-fructofuranose 6-phosphate(2-)  (intracellular)
   Genes: GPA_00770

6. ATP:D-fructose-6-phosphate 1-phosphotransferase (MNXR39694_i), EC 2.7.1.11
   H(+) + D-fructofuranose 1,6-bisphosphate(4-) + ADP <=> ATP + beta-D-fructofuranose 6-phosphate(2-)  (intracellular)
   Genes: GPA_09350 or GPA_30600

7. D-Fructose-1,6-bisphosphate 1-phosphohydrolase (MNXR39683_i), EC 3.1.3.11
   H2O + D-fructofuranose 1,6-bisphosphate(4-) <=> beta-D-fructofuranose 6-phosphate(2-) + phosphate  (intracellular)
   Genes: GPA_30600 or GPA_09350

8. alpha-D-Glucose 6-phosphate ketol-isomerase (MNXR35757_i), EC 5.3.1.9
   beta-D-fructofuranose 6-phosphate(2-) <=> alpha-D-glucose 6-phosphate(2-)  (intracellular)
   Genes: GPA_11670

9. alpha-D-Glucose 6-phosphate ketol-isomerase (MNXR6501_i), EC 5.1.3.15, 5.3.1.9
   alpha-D-glucose 6-phosphate(2-) <=> beta-D-glucose 6-phosphate(2-)  (intracellular)
   Genes: GPA_11670

10. ADP:D-fructose-6-phosphate 1-phosphotransferase (MNXR39702_i), EC 2.7.1.146
   H(+) + AMP + D-fructofuranose 1,6-bisphosphate(4-) <=> ADP + beta-D-fructofuranose 6-phosphate(2-)  (intracellular)
   Genes: GPA_09350 or GPA_30600